One subsystem of KBase model GCF_000159155.2, a genome-scale metabolic model of Gardnerella vaginalis ATCC 14019: 3 reactions and 4 genes.
The model file names no subsystems; reactions are grouped by the subsystem or pathway that their identifiers have in BiGG, VMH, KEGG or MetaCyc, so a group may be only a fragment of its pathway.

- H2O + NAD + D-Erythrose4-phosphate => NADH + 2 H+ + 4-Phosphoerythronate in the cytosol. D-erythrose 4-phosphate:NAD+ oxidoreductase (EC 1.2.1.72), encoded by HMPREF0421_21168.
- H2O + 4-(Phosphonooxy)-threonine => Phosphate + 4-Hydroxy-L-threonine in the cytosol. O-Phospho-4-hydroxy-L-threonine phospho-lyase (adding water) (EC 4.2.3.1), encoded by HMPREF0421_20865.
- L-Glutamine + Glyceraldehyde3-phosphate + D-Ribulose5-phosphate => 3 H2O + Phosphate + Pyridoxal phosphate + L-Glutamate + H+ in the cytosol. Pyridoxal 5-phosphate synthase, encoded by HMPREF0421_20920 or HMPREF0421_20919.

Subsystem: Vitamin B6 metabolism